agita_genomic (mishakula-group/Dechloromonas_agitata_GSM): beta-alanine degradation I
Organism: an organism or community that the file does not name
3 reactions and 2 genes.

reaction | equation | compartment | EC | gene rule | PMID
3-Oxopropanoate:NAD+ oxidoreductase (decarboxylating, CoA-acetylating) | NAD-c0 + CoA-c0 + 3-Oxopropanoate-c0 -> CO2-c0 + NADH-c0 + Acetyl-CoA-c0 | cytosol | 1.2.1.18 | NZ_KI912532_1_1338042_1336603 or NZ_KI912532_1_1972421_1970919 | - Closed in the default model.
3-Oxopropanoate:NADP+ oxidoreductase (decarboxylating, CoA-acetylating) | NADP-c0 + CoA-c0 + 3-Oxopropanoate-c0 -> CO2-c0 + NADPH-c0 + Acetyl-CoA-c0 | cytosol | 1.2.1.18 | NZ_KI912532_1_1338042_1336603 or NZ_KI912532_1_1972421_1970919 | -
3-oxopropanoate:NADP+ oxidoreductase (CoA-malonylating) | NADP-c0 + CoA-c0 + 3-Oxopropanoate-c0 <-> H+-c0 + NADPH-c0 + Malonyl-CoA-c0 | cytosol | 1.2.1.18 | NZ_KI912532_1_1338042_1336603 or NZ_KI912532_1_1972421_1970919 | -

Genes: NZ_KI912532_1_1338042_1336603, NZ_KI912532_1_1972421_1970919